Biosynthesis of amino acids - Blastomonas fulva
KEGG pathway bfw01230
Organism: Blastomonas fulva (Prokaryotes > Bacteria > Alphaproteobacteria > Blastomonas)
Derived from the reference map by orthology, which does not show that the pathway is active here.
Class: Pathway map

This map presents a modular architecture of the biosynthesis pathways of twenty amino acids, which may be viewed as consisting of the core part and its extensions. The core part is the KEGG module for conversion of three-carbon compounds from glyceraldehyde-3P to pyruvate, together with the pathways around serine and glycine. This KEGG module is the most conserved one in the KEGG MODULE database and is found in almost all the completely sequenced genomes. The extensions are the pathways containing the reaction modules RM001, RM033, RM032, and RM002 for biosynthesis of branched-chain amino acids (left) and basic amino acids (bottom), and the pathways for biosynthesis of histidine and aromatic amino acids (top right). It is interesting to note that the so-called essential amino acids that cannot be synthesized in human and other organisms generally appear in these extensions. Furthermore, the bottom extension of basic amino acids appears to be most divergent containing multiple pathways for lysine biosynthesis and multiple gene sets for arginine biosynthesis.

Valine/isoleucine biosynthesis, pyruvate => valine / 2-oxobutanoate => isoleucine (module M00019, complete in this genome)
1) Pyruvate => (S)-2-Acetolactate. (S)-2-Acetolactate + CO2 <=> 2 Pyruvate (R00226, EC 2.2.1.6). Catalysed by acetolactate synthase I/II/III large subunit: B5J99_09215, B5J99_11540, B5J99_13030, B5J99_16580; acetolactate synthase I/III small subunit: B5J99_09210.
2) (S)-2-Acetolactate <=> 3-Hydroxy-3-methyl-2-oxobutanoic acid (R05071, EC 1.1.1.86). Catalysed by ketol-acid reductoisomerase: B5J99_09205.
3) 3-Hydroxy-3-methyl-2-oxobutanoic acid => (R)-2,3-Dihydroxy-3-methylbutanoate. (R)-2,3-Dihydroxy-3-methylbutanoate + NADP+ <=> 3-Hydroxy-3-methyl-2-oxobutanoic acid + NADPH + H+ (R04440, EC 1.1.1.86). Catalysed by ketol-acid reductoisomerase: B5J99_09205.
  Alternative to steps 2-3: (S)-2-Acetolactate => (R)-2,3-Dihydroxy-3-methylbutanoate. (R)-2,3-Dihydroxy-3-methylbutanoate + NADP+ <=> (S)-2-Acetolactate + NADPH + H+ (R04439, EC 1.1.1.86). Catalysed by ketol-acid reductoisomerase: B5J99_09205.
4) (R)-2,3-Dihydroxy-3-methylbutanoate => 3-Methyl-2-oxobutanoic acid. (R)-2,3-Dihydroxy-3-methylbutanoate <=> 3-Methyl-2-oxobutanoic acid + H2O (R04441, EC 4.2.1.9). Catalysed by dihydroxy-acid dehydratase: B5J99_14235.
5) 3-Methyl-2-oxobutanoic acid <=> L-Valine. L-Valine + 2-Oxoglutarate <=> 3-Methyl-2-oxobutanoic acid + L-Glutamate (R01214, EC 2.6.1.42). Catalysed by branched-chain amino acid aminotransferase: B5J99_09835.
6) New starting compound: 2-Oxobutanoate => (S)-2-Aceto-2-hydroxybutanoate. Pyruvate + 2-Oxobutanoate <=> (S)-2-Aceto-2-hydroxybutanoate + CO2 (R08648, EC 2.2.1.6). Catalysed by acetolactate synthase I/II/III large subunit: B5J99_09215, B5J99_11540, B5J99_13030, B5J99_16580; acetolactate synthase I/III small subunit: B5J99_09210.
7) (S)-2-Aceto-2-hydroxybutanoate <=> (R)-3-Hydroxy-3-methyl-2-oxopentanoate (R05069, EC 1.1.1.86). Catalysed by ketol-acid reductoisomerase: B5J99_09205.
8) (R)-3-Hydroxy-3-methyl-2-oxopentanoate => (R)-2,3-Dihydroxy-3-methylpentanoate. (R)-2,3-Dihydroxy-3-methylpentanoate + NADP+ <=> (R)-3-Hydroxy-3-methyl-2-oxopentanoate + NADPH + H+ (R05068, EC 1.1.1.86). Catalysed by ketol-acid reductoisomerase: B5J99_09205.
9) (R)-2,3-Dihydroxy-3-methylpentanoate => (S)-3-Methyl-2-oxopentanoic acid. (R)-2,3-Dihydroxy-3-methylpentanoate <=> (S)-3-Methyl-2-oxopentanoic acid + H2O (R05070, EC 4.2.1.9). Catalysed by dihydroxy-acid dehydratase: B5J99_14235.
10) (S)-3-Methyl-2-oxopentanoic acid <=> L-Isoleucine. L-Isoleucine + 2-Oxoglutarate <=> (S)-3-Methyl-2-oxopentanoic acid + L-Glutamate (R02199, EC 2.6.1.42). Catalysed by branched-chain amino acid aminotransferase: B5J99_09835.

Lysine biosynthesis, succinyl-DAP pathway, aspartate => lysine (module M00016, complete in this genome)
1) L-Aspartate => 4-Phospho-L-aspartate. ATP + L-Aspartate <=> ADP + 4-Phospho-L-aspartate (R00480, EC 2.7.2.4). Catalysed by aspartate kinase: B5J99_02660.
2) 4-Phospho-L-aspartate => L-Aspartate 4-semialdehyde. L-Aspartate 4-semialdehyde + Orthophosphate + NADP+ <=> 4-Phospho-L-aspartate + NADPH + H+ (R02291, EC 1.2.1.11). Catalysed by aspartate-semialdehyde dehydrogenase: B5J99_10405.
3) L-Aspartate 4-semialdehyde => (2S,4S)-4-Hydroxy-2,3,4,5-tetrahydrodipicolinate. L-Aspartate 4-semialdehyde + Pyruvate <=> (2S,4S)-4-Hydroxy-2,3,4,5-tetrahydrodipicolinate + H2O (R10147, EC 4.3.3.7). Catalysed by 4-hydroxy-tetrahydrodipicolinate synthase: B5J99_16555.
4) (2S,4S)-4-Hydroxy-2,3,4,5-tetrahydrodipicolinate => 2,3,4,5-Tetrahydrodipicolinate. 2,3,4,5-Tetrahydrodipicolinate + NAD+ + H2O <=> (2S,4S)-4-Hydroxy-2,3,4,5-tetrahydrodipicolinate + NADH + H+ (R04198, EC 1.17.1.8). Catalysed by 4-hydroxy-tetrahydrodipicolinate reductase: B5J99_07235. Alternatively: 2,3,4,5-Tetrahydrodipicolinate + NADP+ + H2O <=> (2S,4S)-4-Hydroxy-2,3,4,5-tetrahydrodipicolinate + NADPH + H+ (R04199, EC 1.17.1.8). Catalysed by 4-hydroxy-tetrahydrodipicolinate reductase: B5J99_07235.
5) 2,3,4,5-Tetrahydrodipicolinate => N-Succinyl-2-L-amino-6-oxoheptanedioate. Succinyl-CoA + 2,3,4,5-Tetrahydrodipicolinate + H2O <=> CoA + N-Succinyl-2-L-amino-6-oxoheptanedioate (R04365, EC 2.3.1.117). Catalysed by 2,3,4,5-tetrahydropyridine-2,6-dicarboxylate N-succinyltransferase: B5J99_06040.
6) N-Succinyl-2-L-amino-6-oxoheptanedioate => N-Succinyl-LL-2,6-diaminoheptanedioate. N-Succinyl-LL-2,6-diaminoheptanedioate + 2-Oxoglutarate <=> N-Succinyl-2-L-amino-6-oxoheptanedioate + L-Glutamate (R04475, EC 2.6.1.17). Catalysed by acetylornithine/N-succinyldiaminopimelate aminotransferase: B5J99_08505; N-succinyldiaminopimelate aminotransferase: B5J99_09725.
7) N-Succinyl-LL-2,6-diaminoheptanedioate => LL-2,6-Diaminoheptanedioate. N-Succinyl-LL-2,6-diaminoheptanedioate + H2O <=> Succinate + LL-2,6-Diaminoheptanedioate (R02734, EC 3.5.1.18). Catalysed by succinyl-diaminopimelate desuccinylase: B5J99_04910.
8) LL-2,6-Diaminoheptanedioate <=> meso-2,6-Diaminoheptanedioate (R02735, EC 5.1.1.7). Catalysed by diaminopimelate epimerase: B5J99_10360.
9) meso-2,6-Diaminoheptanedioate => L-Lysine. meso-2,6-Diaminoheptanedioate <=> L-Lysine + CO2 (R00451, EC 4.1.1.20). Catalysed by diaminopimelate decarboxylase: B5J99_01995, B5J99_15110.

Histidine biosynthesis, PRPP => histidine (module M00026, complete in this genome)
1) 5-Phospho-alpha-D-ribose 1-diphosphate => 1-(5-Phospho-D-ribosyl)-ATP. 1-(5-Phospho-D-ribosyl)-ATP + Diphosphate <=> ATP + 5-Phospho-alpha-D-ribose 1-diphosphate (R01071, EC 2.4.2.17). Catalysed by ATP phosphoribosyltransferase: B5J99_16675; ATP phosphoribosyltransferase regulatory subunit: B5J99_13605.
2) 1-(5-Phospho-D-ribosyl)-ATP => Phosphoribosyl-AMP. 1-(5-Phospho-D-ribosyl)-ATP + H2O <=> Phosphoribosyl-AMP + Diphosphate (R04035, EC 3.6.1.31). Catalysed by phosphoribosyl-ATP pyrophosphohydrolase: B5J99_14850.
3) Phosphoribosyl-AMP => 5-(5-Phospho-D-ribosylaminoformimino)-1-(5-phosphoribosyl)-imidazole-4-carboxamide. Phosphoribosyl-AMP + H2O <=> 5-(5-Phospho-D-ribosylaminoformimino)-1-(5-phosphoribosyl)-imidazole-4-carboxamide (R04037, EC 3.5.4.19). Catalysed by phosphoribosyl-AMP cyclohydrolase: B5J99_10080.
4) 5-(5-Phospho-D-ribosylaminoformimino)-1-(5-phosphoribosyl)-imidazole-4-carboxamide <=> N-(5'-Phospho-D-1'-ribulosylformimino)-5-amino-1-(5''-phospho-D-ribosyl)-4-imidazolecarboxamide (R04640, EC 5.3.1.16). Catalysed by phosphoribosylformimino-5-aminoimidazole carboxamide ribotide isomerase: B5J99_14865.
5) N-(5'-Phospho-D-1'-ribulosylformimino)-5-amino-1-(5''-phospho-D-ribosyl)-4-imidazolecarboxamide => D-erythro-1-(Imidazol-4-yl)glycerol 3-phosphate. N-(5'-Phospho-D-1'-ribulosylformimino)-5-amino-1-(5''-phospho-D-ribosyl)-4-imidazolecarboxamide + L-Glutamine <=> D-erythro-1-(Imidazol-4-yl)glycerol 3-phosphate + 1-(5'-Phosphoribosyl)-5-amino-4-imidazolecarboxamide + L-Glutamate (R04558, EC 4.3.2.10). Catalysed by imidazole glycerol-phosphate synthase subunit HisF: B5J99_14860; imidazole glycerol-phosphate synthase subunit HisH: B5J99_14870.
6) D-erythro-1-(Imidazol-4-yl)glycerol 3-phosphate => 3-(Imidazol-4-yl)-2-oxopropyl phosphate. D-erythro-1-(Imidazol-4-yl)glycerol 3-phosphate <=> 3-(Imidazol-4-yl)-2-oxopropyl phosphate + H2O (R03457, EC 4.2.1.19). Catalysed by imidazoleglycerol-phosphate dehydratase: B5J99_14875.
7) 3-(Imidazol-4-yl)-2-oxopropyl phosphate => L-Histidinol phosphate. L-Histidinol phosphate + 2-Oxoglutarate <=> 3-(Imidazol-4-yl)-2-oxopropyl phosphate + L-Glutamate (R03243, EC 2.6.1.9). Catalysed by histidinol-phosphate aminotransferase: B5J99_06995.
8) L-Histidinol phosphate => L-Histidinol. L-Histidinol phosphate + H2O <=> L-Histidinol + Orthophosphate (R03013, EC 3.1.3.15). Catalysed by histidinol-phosphatase: B5J99_04890.
9) L-Histidinol => L-Histidinal. L-Histidinol + NAD+ <=> L-Histidinal + NADH + H+ (R03012, EC 1.1.1.23). Catalysed by histidinol dehydrogenase: B5J99_16680.
10) L-Histidinal => L-Histidine. L-Histidinal + H2O + NAD+ <=> L-Histidine + NADH + H+ (R01163, EC 1.1.1.23). Catalysed by histidinol dehydrogenase: B5J99_16680.

Shikimate pathway, phosphoenolpyruvate + erythrose-4P => chorismate (module M00022, complete in this genome)
1) Phosphoenolpyruvate + D-Erythrose 4-phosphate => 2-Dehydro-3-deoxy-D-arabino-heptonate 7-phosphate. Phosphoenolpyruvate + D-Erythrose 4-phosphate + H2O <=> 2-Dehydro-3-deoxy-D-arabino-heptonate 7-phosphate + Orthophosphate (R01826, EC 2.5.1.54). Catalysed by 3-deoxy-7-phosphoheptulonate synthase: B5J99_09550.
2) 2-Dehydro-3-deoxy-D-arabino-heptonate 7-phosphate => 3-Dehydroquinate. 2-Dehydro-3-deoxy-D-arabino-heptonate 7-phosphate <=> 3-Dehydroquinate + Orthophosphate (R03083, EC 4.2.3.4). Catalysed by 3-dehydroquinate synthase: B5J99_14530.
3) 3-Dehydroquinate => 3-Dehydroshikimate. 3-Dehydroquinate <=> 3-Dehydroshikimate + H2O (R03084, EC 4.2.1.10). Catalysed by 3-dehydroquinate dehydratase II: B5J99_04375.
4) 3-Dehydroshikimate => Shikimate. Shikimate + NADP+ <=> 3-Dehydroshikimate + NADPH + H+ (R02413, EC 1.1.1.25). Catalysed by shikimate dehydrogenase: B5J99_06170.
5) Shikimate => Shikimate 3-phosphate. ATP + Shikimate <=> ADP + Shikimate 3-phosphate (R02412, EC 2.7.1.71). Catalysed by shikimate kinase: B5J99_14535.
6) Shikimate 3-phosphate => 5-O-(1-Carboxyvinyl)-3-phosphoshikimate. Phosphoenolpyruvate + Shikimate 3-phosphate <=> Orthophosphate + 5-O-(1-Carboxyvinyl)-3-phosphoshikimate (R03460, EC 2.5.1.19). Catalysed by 3-phosphoshikimate 1-carboxyvinyltransferase: B5J99_08865.
7) 5-O-(1-Carboxyvinyl)-3-phosphoshikimate => Chorismate. 5-O-(1-Carboxyvinyl)-3-phosphoshikimate <=> Chorismate + Orthophosphate (R01714, EC 4.2.3.5). Catalysed by chorismate synthase: B5J99_11065.

Tryptophan biosynthesis, chorismate => tryptophan (module M00023, complete in this genome)
1) Chorismate => Anthranilate. Chorismate + Ammonia <=> Anthranilate + Pyruvate + H2O (R00985, EC 4.1.3.27). Catalysed by anthranilate synthase component I: B5J99_12260; anthranilate synthase component II: B5J99_12255. Alternatively: Chorismate + L-Glutamine <=> Anthranilate + Pyruvate + L-Glutamate (R00986, EC 4.1.3.27). Catalysed by anthranilate synthase component I: B5J99_12260; anthranilate synthase component II: B5J99_12255.
2) Anthranilate => N-(5-Phospho-D-ribosyl)anthranilate. N-(5-Phospho-D-ribosyl)anthranilate + Diphosphate <=> Anthranilate + 5-Phospho-alpha-D-ribose 1-diphosphate (R01073, EC 2.4.2.18). Catalysed by anthranilate phosphoribosyltransferase: B5J99_12250.
3) N-(5-Phospho-D-ribosyl)anthranilate <=> 1-(2-Carboxyphenylamino)-1-deoxy-D-ribulose 5-phosphate (R03509, EC 5.3.1.24). Catalysed by phosphoribosylanthranilate isomerase: B5J99_07460.
4) 1-(2-Carboxyphenylamino)-1-deoxy-D-ribulose 5-phosphate => Indoleglycerol phosphate. 1-(2-Carboxyphenylamino)-1-deoxy-D-ribulose 5-phosphate <=> Indoleglycerol phosphate + CO2 + H2O (R03508, EC 4.1.1.48). Catalysed by indole-3-glycerol phosphate synthase: B5J99_12245.
5) Indoleglycerol phosphate => L-Tryptophan. L-Serine + Indoleglycerol phosphate <=> L-Tryptophan + D-Glyceraldehyde 3-phosphate + H2O (R02722, EC 4.2.1.20). Catalysed by tryptophan synthase alpha chain: B5J99_07470; tryptophan synthase beta chain: B5J99_07465.

Glycolysis, core module involving three-carbon compounds (module M00002, complete in this genome)
1) Glycerone phosphate <=> D-Glyceraldehyde 3-phosphate. D-Glyceraldehyde 3-phosphate <=> Glycerone phosphate (R01015, EC 5.3.1.1). Catalysed by triosephosphate isomerase (TIM): B5J99_12270.
2) D-Glyceraldehyde 3-phosphate <=> 3-Phospho-D-glyceroyl phosphate. D-Glyceraldehyde 3-phosphate + Orthophosphate + NAD+ <=> 3-Phospho-D-glyceroyl phosphate + NADH + H+ (R01061, EC 1.2.1.12). Catalysed by glyceraldehyde 3-phosphate dehydrogenase (phosphorylating): B5J99_13465.
3) 3-Phospho-D-glyceroyl phosphate <=> 3-Phospho-D-glycerate. ATP + 3-Phospho-D-glycerate <=> ADP + 3-Phospho-D-glyceroyl phosphate (R01512, EC 2.7.2.3). Catalysed by phosphoglycerate kinase: B5J99_13470.
4) 3-Phospho-D-glycerate <=> 2-Phospho-D-glycerate. 2-Phospho-D-glycerate <=> 3-Phospho-D-glycerate (R01518, EC 5.4.2.11). Catalysed by 2,3-bisphosphoglycerate-dependent phosphoglycerate mutase: gpmA (B5J99_11645).
5) 2-Phospho-D-glycerate <=> Phosphoenolpyruvate. 2-Phospho-D-glycerate <=> Phosphoenolpyruvate + H2O (R00658, EC 4.2.1.11). Catalysed by enolase 1/2/3: B5J99_12105.
6) Phosphoenolpyruvate => Pyruvate. ATP + Pyruvate <=> ADP + Phosphoenolpyruvate (R00200, EC 2.7.1.40). Catalysed by pyruvate kinase: B5J99_11020.

Threonine biosynthesis, aspartate => homoserine => threonine (module M00018, complete in this genome)
1) L-Aspartate => 4-Phospho-L-aspartate. Reaction R00480 (B5J99_02660), as in step 1 of module M00016.
2) 4-Phospho-L-aspartate => L-Aspartate 4-semialdehyde. Reaction R02291 (B5J99_10405), as in step 2 of module M00016.
3) L-Aspartate 4-semialdehyde => L-Homoserine. L-Homoserine + NAD+ <=> L-Aspartate 4-semialdehyde + NADH + H+ (R01773, EC 1.1.1.3). Catalysed by homoserine dehydrogenase: B5J99_11805. Alternatively: L-Homoserine + NADP+ <=> L-Aspartate 4-semialdehyde + NADPH + H+ (R01775, EC 1.1.1.3). Catalysed by homoserine dehydrogenase: B5J99_11805.
4) L-Homoserine => O-Phospho-L-homoserine. ATP + L-Homoserine <=> ADP + O-Phospho-L-homoserine (R01771, EC 2.7.1.39). Catalysed by homoserine kinase type II: B5J99_02165.
5) O-Phospho-L-homoserine => L-Threonine. O-Phospho-L-homoserine + H2O <=> L-Threonine + Orthophosphate (R01466, EC 4.2.3.1). Catalysed by threonine synthase: B5J99_11880.

Ornithine biosynthesis, glutamate => ornithine (module M00028, complete in this genome)
1) L-Glutamate => N-Acetyl-L-glutamate. Acetyl-CoA + L-Glutamate <=> CoA + N-Acetyl-L-glutamate (R00259, EC 2.3.1.1). Catalysed by glutamate N-acetyltransferase / amino-acid N-acetyltransferase: B5J99_15820.
2) N-Acetyl-L-glutamate => N-Acetyl-L-glutamate 5-phosphate. ATP + N-Acetyl-L-glutamate <=> ADP + N-Acetyl-L-glutamate 5-phosphate (R02649, EC 2.7.2.8). Catalysed by acetylglutamate kinase: B5J99_06825.
3) N-Acetyl-L-glutamate 5-phosphate => N-Acetyl-L-glutamate 5-semialdehyde. N-Acetyl-L-glutamate 5-semialdehyde + Orthophosphate + NADP+ <=> N-Acetyl-L-glutamate 5-phosphate + NADPH + H+ (R03443, EC 1.2.1.38). Catalysed by N-acetyl-gamma-glutamyl-phosphate reductase: B5J99_01635.
4) N-Acetyl-L-glutamate 5-semialdehyde => N-Acetylornithine. N-Acetylornithine + 2-Oxoglutarate <=> N-Acetyl-L-glutamate 5-semialdehyde + L-Glutamate (R02283, EC 2.6.1.11). Catalysed by acetylornithine/N-succinyldiaminopimelate aminotransferase: B5J99_08505.
5) N-Acetylornithine => L-Ornithine. N-Acetylornithine + L-Glutamate <=> L-Ornithine + N-Acetyl-L-glutamate (R02282, EC 2.3.1.35). Catalysed by glutamate N-acetyltransferase / amino-acid N-acetyltransferase: B5J99_15820.

Pentose phosphate pathway, non-oxidative phase, fructose-6P => ribose-5P (module M00007, complete in this genome)
1) D-Fructose 6-phosphate + D-Glyceraldehyde 3-phosphate <=> D-Erythrose 4-phosphate + D-Xylulose 5-phosphate (R01067, EC 2.2.1.1). Catalysed by transketolase: B5J99_13460.
2) D-Erythrose 4-phosphate + D-Fructose 6-phosphate <=> Sedoheptulose 7-phosphate + D-Glyceraldehyde 3-phosphate. Sedoheptulose 7-phosphate + D-Glyceraldehyde 3-phosphate <=> D-Erythrose 4-phosphate + D-Fructose 6-phosphate (R08575, EC 2.2.1.2). Catalysed by transaldolase: B5J99_17085.
3) Sedoheptulose 7-phosphate + D-Glyceraldehyde 3-phosphate <=> D-Ribose 5-phosphate + D-Xylulose 5-phosphate (R01641, EC 2.2.1.1). Catalysed by transketolase: B5J99_13460.
4) D-Xylulose 5-phosphate <=> D-Ribulose 5-phosphate. D-Ribulose 5-phosphate <=> D-Xylulose 5-phosphate (R01529, EC 5.1.3.1). Catalysed by ribulose-phosphate 3-epimerase: B5J99_11205.
5) D-Ribulose 5-phosphate <=> D-Ribose 5-phosphate. D-Ribose 5-phosphate <=> D-Ribulose 5-phosphate (R01056, EC 5.3.1.6). Catalysed by ribose 5-phosphate isomerase B: B5J99_02050.

Serine biosynthesis, glycerate-3P => serine (module M00020, complete in this genome)
1) 3-Phospho-D-glycerate <=> 3-Phosphonooxypyruvate. 3-Phospho-D-glycerate + NAD+ <=> 3-Phosphonooxypyruvate + NADH + H+ (R01513, EC 1.1.1.95). Catalysed by D-3-phosphoglycerate dehydrogenase / 2-oxoglutarate reductase: B5J99_10190.
2) 3-Phosphonooxypyruvate <=> O-Phospho-L-serine. O-Phospho-L-serine + 2-Oxoglutarate <=> 3-Phosphonooxypyruvate + L-Glutamate (R04173, EC 2.6.1.52). Catalysed by phosphoserine aminotransferase: B5J99_10185.
3) O-Phospho-L-serine => L-Serine. O-Phospho-L-serine + H2O <=> L-Serine + Orthophosphate (R00582, EC 3.1.3.3). Catalysed by phosphoserine phosphatase: B5J99_09225.

Phenylalanine biosynthesis, chorismate => phenylpyruvate => phenylalanine (module M00024, complete in this genome)
1) Chorismate <=> Prephenate (R01715, EC 5.4.99.5). Catalysed by chorismate mutase: B5J99_00525.
2) Prephenate => Phenylpyruvate. Prephenate <=> Phenylpyruvate + H2O + CO2 (R01373, EC 4.2.1.51). Catalysed by prephenate dehydratase: B5J99_15070.
3) Phenylpyruvate => L-Phenylalanine. L-Phenylalanine + 2-Oxoglutarate <=> Phenylpyruvate + L-Glutamate (R00694, EC 2.6.1.1, 2.6.1.57, 2.6.1.9). Catalysed by aspartate aminotransferase: B5J99_12520; histidinol-phosphate aminotransferase: B5J99_06995; aromatic-amino-acid transaminase: B5J99_03425.

Tyrosine biosynthesis, chorismate => arogenate => tyrosine (module M00040, complete in this genome)
1) Chorismate => Prephenate. Reaction R01715 (B5J99_00525), as in step 1 of module M00024.
2) Prephenate => L-Arogenate. Oxaloacetate + L-Arogenate <=> L-Aspartate + Prephenate (R01731, EC 2.6.1.57). Catalysed by aromatic-amino-acid transaminase: B5J99_03425.
3) L-Arogenate => L-Tyrosine. L-Arogenate + NAD+ <=> L-Tyrosine + CO2 + NADH + H+ (R00732, EC 1.3.1.43). Catalysed by cyclohexadieny/prephenate dehydrogenase: B5J99_07000.

Citrate cycle, first carbon oxidation, oxaloacetate => 2-oxoglutarate (module M00010, complete in this genome)
1) Oxaloacetate + Acetyl-CoA => Citrate. Citrate + CoA <=> Acetyl-CoA + H2O + Oxaloacetate (R00351, EC 2.3.3.1). Catalysed by citrate synthase: B5J99_07125, B5J99_16405.
2) Citrate => Isocitrate. Citrate <=> cis-Aconitate + H2O (R01325, EC 4.2.1.3). Catalysed by aconitate hydratase A / 2-methylisocitrate dehydratase: B5J99_04855. Then: Isocitrate <=> cis-Aconitate + H2O (R01900, EC 4.2.1.3). Catalysed by aconitate hydratase A / 2-methylisocitrate dehydratase: B5J99_04855. Alternatively: Citrate <=> Isocitrate (R01324, EC 4.2.1.3). Catalysed by aconitate hydratase A / 2-methylisocitrate dehydratase: B5J99_04855.
3) Isocitrate => 2-Oxoglutarate. Isocitrate + NADP+ <=> Oxalosuccinate + NADPH + H+ (R01899, EC 1.1.1.42). Catalysed by isocitrate dehydrogenase: B5J99_16445. Then: Oxalosuccinate <=> 2-Oxoglutarate + CO2 (R00268, EC 1.1.1.42). Catalysed by isocitrate dehydrogenase: B5J99_16445. Alternatively: Isocitrate + NADP+ <=> 2-Oxoglutarate + CO2 + NADPH + H+ (R00267, EC 1.1.1.42). Catalysed by isocitrate dehydrogenase: B5J99_16445.

Proline biosynthesis, glutamate => proline (module M00015, complete in this genome)
1) L-Glutamate => L-Glutamyl 5-phosphate. ATP + L-Glutamate <=> ADP + L-Glutamyl 5-phosphate (R00239, EC 2.7.2.11). Catalysed by glutamate 5-kinase: B5J99_09450.
2) L-Glutamyl 5-phosphate => L-Glutamate 5-semialdehyde. L-Glutamate 5-semialdehyde + Orthophosphate + NADP+ <=> L-Glutamyl 5-phosphate + NADPH + H+ (R03313, EC 1.2.1.41). Catalysed by glutamate-5-semialdehyde dehydrogenase: B5J99_11290.
3) L-Glutamate 5-semialdehyde => (S)-1-Pyrroline-5-carboxylate. L-Glutamate 5-semialdehyde <=> (S)-1-Pyrroline-5-carboxylate + H2O (R03314). Non-enzymatic.
4) (S)-1-Pyrroline-5-carboxylate => L-Proline. L-Proline + NADP+ <=> (S)-1-Pyrroline-5-carboxylate + NADPH + H+ (R01251, EC 1.5.1.2). Catalysed by pyrroline-5-carboxylate reductase: B5J99_10155.

Arginine biosynthesis, ornithine => arginine (module M00844, complete in this genome)
1) Carbamoyl phosphate + L-Ornithine => L-Citrulline. Carbamoyl phosphate + L-Ornithine <=> Orthophosphate + L-Citrulline (R01398, EC 2.1.3.3). Catalysed by ornithine carbamoyltransferase: B5J99_08510.
2) L-Citrulline + L-Aspartate => N-(L-Arginino)succinate. ATP + L-Citrulline + L-Aspartate <=> AMP + Diphosphate + N-(L-Arginino)succinate (R01954, EC 6.3.4.5). Catalysed by argininosuccinate synthase: B5J99_09490.
3) N-(L-Arginino)succinate => L-Arginine + Fumarate. N-(L-Arginino)succinate <=> Fumarate + L-Arginine (R01086, EC 4.3.2.1). Catalysed by argininosuccinate lyase: B5J99_15120.

Cysteine biosynthesis, serine => cysteine (module M00021, complete in this genome)
1) L-Serine => O-Acetyl-L-serine. L-Serine + Acetyl-CoA <=> O-Acetyl-L-serine + CoA (R00586, EC 2.3.1.30). Catalysed by serine O-acetyltransferase: B5J99_12700.
2) O-Acetyl-L-serine + Hydrogen sulfide => L-Cysteine. O-Acetyl-L-serine + Hydrogen sulfide <=> L-Cysteine + Acetate (R00897, EC 2.5.1.47). Catalysed by cysteine synthase: B5J99_02375, B5J99_10105.

Methionine biosynthesis, aspartate => homoserine => methionine (module M00017, partly present)
1) L-Aspartate => 4-Phospho-L-aspartate. Reaction R00480 (B5J99_02660), as in step 1 of module M00016.
2) 4-Phospho-L-aspartate => L-Aspartate 4-semialdehyde. Reaction R02291 (B5J99_10405), as in step 2 of module M00016.
3) L-Aspartate 4-semialdehyde => L-Homoserine. Reaction R01773 (B5J99_11805), as in step 3 of module M00018. Alternatively: Reaction R01775 (B5J99_11805), as in step 3 of module M00018.
4) L-Homoserine => O-Succinyl-L-homoserine. Succinyl-CoA + L-Homoserine <=> CoA + O-Succinyl-L-homoserine (R01777, EC 2.3.1.46). Catalysed by homoserine O-acetyltransferase/O-succinyltransferase: B5J99_04950, B5J99_16305.
5) O-Succinyl-L-homoserine => L-Cystathionine. Reaction R03260. No gene is listed for this step.
6) From the product of step 3: L-Homoserine => O-Phospho-L-homoserine. Reaction R01771 (B5J99_02165), as in step 4 of module M00018.
7) O-Phospho-L-homoserine => L-Cystathionine. Reaction R13363. No gene is listed for this step.
8) L-Cystathionine => L-Homocysteine. L-Cystathionine + H2O <=> L-Homocysteine + Ammonia + Pyruvate (R01286, EC 4.4.1.13). Catalysed by cysteine-S-conjugate beta-lyase: B5J99_11450.
9) L-Homocysteine => L-Methionine. 5-Methyltetrahydrofolate + L-Homocysteine <=> Tetrahydrofolate + L-Methionine (R00946, EC 2.1.1.13). Catalysed by 5-methyltetrahydrofolate--homocysteine methyltransferase: B5J99_03395, B5J99_03400. Alternatively: 5-Methyltetrahydropteroyltri-L-glutamate + L-Homocysteine <=> Tetrahydropteroyltri-L-glutamate + L-Methionine (R04405, EC 2.1.1.14). Catalysed by 5-methyltetrahydropteroyltriglutamate--homocysteine methyltransferase: B5J99_07160, B5J99_12220.

Tyrosine biosynthesis, chorismate => HPP => tyrosine (module M00025, partly present)
1) Chorismate => Prephenate. Reaction R01715 (B5J99_00525), as in step 1 of module M00024.
2) Prephenate => 3-(4-Hydroxyphenyl)pyruvate. Prephenate + NAD+ <=> 3-(4-Hydroxyphenyl)pyruvate + CO2 + NADH + H+ (R01728, EC 1.3.1.12). Catalysed by cyclohexadieny/prephenate dehydrogenase: B5J99_07000.
3) 3-(4-Hydroxyphenyl)pyruvate => L-Tyrosine. L-Tyrosine + 2-Oxoglutarate <=> 3-(4-Hydroxyphenyl)pyruvate + L-Glutamate (R00734, EC 2.6.1.1, 2.6.1.57, 2.6.1.9). Catalysed by aspartate aminotransferase: B5J99_12520; histidinol-phosphate aminotransferase: B5J99_06995; aromatic-amino-acid transaminase: B5J99_03425.

Isoleucine biosynthesis, pyruvate => 2-oxobutanoate (module M00535, partly present)
1) Pyruvate => (R)-2-Methylmalate. Reaction R07399. No gene is listed for this step.
2) (R)-2-Methylmalate => 2-Methylmaleate. (R)-2-Methylmalate <=> 2-Methylmaleate + H2O (R03896, EC 4.2.1.35). Catalysed by 3-isopropylmalate/(R)-2-methylmalate dehydratase large subunit: B5J99_05530, B5J99_06395, B5J99_09870; 3-isopropylmalate/(R)-2-methylmalate dehydratase small subunit: B5J99_05525, B5J99_09885.
3) 2-Methylmaleate => D-erythro-3-Methylmalate. 2-Methylmaleate + H2O <=> D-erythro-3-Methylmalate (R03898, EC 4.2.1.35). Catalysed by 3-isopropylmalate/(R)-2-methylmalate dehydratase large subunit: B5J99_05530, B5J99_06395, B5J99_09870; 3-isopropylmalate/(R)-2-methylmalate dehydratase small subunit: B5J99_05525, B5J99_09885.
4) D-erythro-3-Methylmalate => 2-Oxobutanoate. 2-Oxobutanoate + CO2 + NADH + H+ <=> D-erythro-3-Methylmalate + NAD+ (R00994, EC 1.1.1.85). Catalysed by 3-isopropylmalate dehydrogenase: B5J99_10910.

Further reactions
  L-Threonine => 2-Oxobutanoate. L-Threonine <=> 2-Oxobutanoate + Ammonia (R00996, EC 4.3.1.19). Catalysed by threonine dehydratase: B5J99_00190, B5J99_14280.
  L-Methionine => S-Adenosyl-L-methionine. Orthophosphate + Diphosphate + S-Adenosyl-L-methionine <=> ATP + L-Methionine + H2O (R00177, EC 2.5.1.6). Catalysed by S-adenosylmethionine synthetase: B5J99_04770.
  D-Fructose 1,6-bisphosphate <=> D-Glyceraldehyde 3-phosphate. D-Fructose 1,6-bisphosphate <=> Glycerone phosphate + D-Glyceraldehyde 3-phosphate (R01068, EC 4.1.2.13). Catalysed by fructose-bisphosphate aldolase, class I: B5J99_13475.
  L-Arogenate => L-Phenylalanine. L-Arogenate <=> L-Phenylalanine + H2O + CO2 (R00691, EC 4.2.1.51). Catalysed by prephenate dehydratase: B5J99_15070.
  D-Ribose 5-phosphate => 5-Phospho-alpha-D-ribose 1-diphosphate. ATP + D-Ribose 5-phosphate <=> AMP + 5-Phospho-alpha-D-ribose 1-diphosphate (R01049, EC 2.7.6.1). Catalysed by ribose-phosphate pyrophosphokinase: B5J99_04875.
  3-Methyl-2-oxobutanoic acid => alpha-Isopropylmalate. alpha-Isopropylmalate + CoA <=> Acetyl-CoA + 3-Methyl-2-oxobutanoic acid + H2O (R01213, EC 2.3.3.13). Catalysed by 2-isopropylmalate synthase: B5J99_09180.
  alpha-Isopropylmalate => (2R,3S)-3-Isopropylmalate. (2R,3S)-3-Isopropylmalate <=> alpha-Isopropylmalate (R10170, EC 4.2.1.33). Catalysed by 3-isopropylmalate/(R)-2-methylmalate dehydratase large subunit: B5J99_05530, B5J99_06395, B5J99_09870; 3-isopropylmalate/(R)-2-methylmalate dehydratase small subunit: B5J99_05525, B5J99_09885.
  (2R,3S)-3-Isopropylmalate => 4-Methyl-2-oxopentanoate. (2R,3S)-3-Isopropylmalate + NAD+ <=> 4-Methyl-2-oxopentanoate + CO2 + NADH + H+ (R10052, EC 1.1.1.85). Catalysed by 3-isopropylmalate dehydrogenase: B5J99_10910.
  L-Aspartate <=> Oxaloacetate. L-Aspartate + 2-Oxoglutarate <=> Oxaloacetate + L-Glutamate (R00355, EC 2.6.1.1). Catalysed by aspartate aminotransferase: B5J99_12520.
  L-Aspartate => L-Asparagine. ATP + L-Aspartate + L-Glutamine + H2O <=> AMP + Diphosphate + L-Asparagine + L-Glutamate (R00578, EC 6.3.5.4). Catalysed by asparagine synthase (glutamine-hydrolysing): B5J99_00020, B5J99_00805, B5J99_01540.
  L-Glutamate => L-Glutamine. ATP + L-Glutamate + Ammonia <=> ADP + Orthophosphate + L-Glutamine (R00253, EC 6.3.1.2). Catalysed by glutamine synthetase: B5J99_17200.
  L-Glutamine => L-Glutamate. 2 L-Glutamate + NADP+ <=> L-Glutamine + 2-Oxoglutarate + NADPH + H+ (R00114, EC 1.4.1.13). Catalysed by glutamate synthase (NADPH) large chain: B5J99_04800; glutamate synthase (NADPH) small chain: B5J99_04805.
  L-Threonine <=> Glycine. L-Threonine <=> Glycine + Acetaldehyde (R00751, EC 4.1.2.48). Catalysed by threonine aldolase: B5J99_02940.
  Glycine <=> L-Serine. 5,10-Methylenetetrahydrofolate + Glycine + H2O <=> Tetrahydrofolate + L-Serine (R00945, EC 2.1.2.1). Catalysed by glycine hydroxymethyltransferase: glyA (B5J99_02055), B5J99_07975.
  L-Serine => Pyruvate. L-Serine <=> Pyruvate + Ammonia (R00220, EC 4.3.1.17, 4.3.1.19). Catalysed by L-serine dehydratase: B5J99_16390; threonine dehydratase: B5J99_00190, B5J99_14280.
  (S)-1-Pyrroline-5-carboxylate => L-Proline. L-Proline + NAD+ <=> (S)-1-Pyrroline-5-carboxylate + NADH + H+ (R01248, EC 1.5.1.2). Catalysed by pyrroline-5-carboxylate reductase: B5J99_10155.
  O-Phospho-L-serine => L-Cysteine. O-Phospho-L-serine + Hydrogen sulfide <=> L-Cysteine + Orthophosphate (R07274, EC 2.5.1.47). Catalysed by cysteine synthase: B5J99_02375, B5J99_10105.
  L-Phenylalanine => L-Tyrosine. Tetrahydrobiopterin + L-Phenylalanine + Oxygen <=> Dihydrobiopterin + L-Tyrosine + H2O (R01795, EC 1.14.16.1). Catalysed by phenylalanine-4-hydroxylase: B5J99_18455.
  L-Histidinol => L-Histidine. L-Histidinol + 2 NAD+ + H2O <=> L-Histidine + 2 NADH + 2 H+ (R01158, EC 1.1.1.23). Catalysed by histidinol dehydrogenase: B5J99_16680.
  L-Leucine <=> 4-Methyl-2-oxopentanoate. L-Leucine + 2-Oxoglutarate <=> 4-Methyl-2-oxopentanoate + L-Glutamate (R01090, EC 2.6.1.42). Catalysed by branched-chain amino acid aminotransferase: B5J99_09835.

Modules complete in this genome
  Valine/isoleucine biosynthesis, pyruvate => valine / 2-oxobutanoate => isoleucine (M00019)
  Serine biosynthesis, glycerate-3P => serine (M00020)
  Cysteine biosynthesis, serine => cysteine (M00021)
  Shikimate pathway, phosphoenolpyruvate + erythrose-4P => chorismate (M00022)
  Tryptophan biosynthesis, chorismate => tryptophan (M00023)
  Phenylalanine biosynthesis, chorismate => phenylpyruvate => phenylalanine (M00024)
  Histidine biosynthesis, PRPP => histidine (M00026)
  Ornithine biosynthesis, glutamate => ornithine (M00028)
  Tyrosine biosynthesis, chorismate => arogenate => tyrosine (M00040)
  Citrate cycle, first carbon oxidation, oxaloacetate => 2-oxoglutarate (M00010)
  Glycolysis, core module involving three-carbon compounds (M00002)
  PRPP biosynthesis, ribose-5P => PRPP (M00005)
  Pentose phosphate pathway, non-oxidative phase, fructose-6P => ribose-5P (M00007)
  Proline biosynthesis, glutamate => proline (M00015)
  Lysine biosynthesis, succinyl-DAP pathway, aspartate => lysine (M00016)
  Threonine biosynthesis, aspartate => homoserine => threonine (M00018)
  Isoleucine biosynthesis, threonine => 2-oxobutanoate => isoleucine (M00570)
  Leucine biosynthesis, 2-oxoisovalerate => 2-oxoisocaproate (M00432)
  Arginine biosynthesis, ornithine => arginine (M00844)
